gapfilled_cpd00009_c0 (C-CoMP-STC/GEM-mit1002): Reactions with no subsystem (part 2 of 2)
Organism: an organism or community that the file does not name
315 reactions and 235 genes.

- ATP + L-Glutamate + 10-Formyltetrahydrofolate → ADP + Phosphate + H+ + 10-Formyl-THF-L-glutamate in the cytosol. 10-Formyltetrahydrofolate:L-glutamate ligase (ADP-forming) (EC 6.3.2.12, 6.3.2.17), encoded by 2442 and 2442.
- H2O + ala-L-glu-L ⇌ L-Glutamate + L-Alanine in the cytosol. methionyl aminopeptidase, encoded by 1614 or 1614 or 3567 or 2371 or 1948 or 977 or 3092 or 3178.
- L-Glutamate + H+ + L-3-Cyanoalanine → H2O + CO2 + gamma-Glutamyl-3-aminopropiononitrile in the cytosol. gamma-glutamyltranspeptidase family protein (EC 2.3.2.2), encoded by 521 or 1529 or 2173 or 402.
- 2-Oxoglutarate + alpha,omega-Diamine ⇌ L-Glutamate + omega-Aminoaldehyde in the cytosol. diamine:2-oxoglutarate aminotransferase (EC 2.6.1.29), no gene assigned.
- H2O + ala-L-Thr-L ⇌ L-Alanine + L-Threonine in the cytosol. methionyl aminopeptidase, encoded by 1614 or 1614 or 3567 or 2371 or 1948 or 977 or 3092 or 3178.
- H2O + Ala-Gln ⇌ L-Alanine + L-Glutamine in the cytosol. aminopeptidase (EC 3.4.13.18), encoded by 1614 or 1614 or 3567 or 2371 or 1948 or 977 or 3092 or 3178.
- H2O + ala-L-asp-L ⇌ L-Alanine + L-Aspartate in the cytosol. aminopeptidase (EC 3.4.13.18), encoded by 1614 or 1614 or 3567 or 2371 or 1948 or 977 or 3092 or 3178.
- H2O + Ala-His ⇌ L-Alanine + L-Histidine in the cytosol. aminopeptidase (EC 3.4.13.18), encoded by 1614 or 1614 or 3567 or 2371 or 1948 or 977 or 3092 or 3178.
- H2O + H+ + met-L-ala-L ⇌ L-Alanine + L-Methionine in the cytosol. methionyl aminopeptidase, encoded by 1614 or 1614 or 3567 or 2371 or 1948 or 977 or 3092 or 3178.
- H2O + L-Methionine + trdox ⇌ trdrd + L-Methionine (R)-S-oxide in the cytosol. L-methionine:thioredoxin-disulfide S-oxidoreductase [L-methionine (R)-S-oxide-forming] (EC 1.8.4.14), encoded by 1942.
- H2S2O3 + O-Acetyl-L-serine + trdrd → Acetate + H+ + Sulfite + L-Cysteine + trdox in the cytosol. O3-acetyl-L-serine:thiosulfate 2-amino-2-carboxyethyltransferase (reducing, L-cysteine-forming) (EC 2.5.1.47, 2.5.1.49), encoded by 2152.
- 3-phosphoadenylylsulfate + glutaredoxin (reduced) ⇌ Adenosine 3-5-bisphosphate + H+ + Sulfite + glutaredoxin (oxidized) in the cytosol. phosphoadenylyl-sulfate reductase (glutaredoxin) (EC 1.8.4.8), encoded by 473.
- H2O + Adenosine 3-5-bisphosphate → Phosphate + AMP in the cytosol. Adenosine 3',5'-bisphosphate 3'-phosphohydrolase (EC 3.1.3.7), encoded by 1233 or 3872.
- UDP + glutaredoxin (reduced) ⇌ H2O + dUDP + glutaredoxin (oxidized) in the cytosol. ribonucleoside-diphosphate reductase (UDP) (glutaredoxin), encoded by 473.
- GDP + glutaredoxin (reduced) ⇌ H2O + dGDP + glutaredoxin (oxidized) in the cytosol. ribonucleoside-diphosphate reductase (GDP) (glutaredoxin), encoded by 473.
- H2O + trdox + Peptide-L-methionine ⇌ trdrd + Peptide-L-methionine (R)-S-oxide in the cytosol. peptide-methionine:thioredoxin-disulfide S-oxidoreductase (EC 1.8.4.12), encoded by 2313.
- APS + trdrd → AMP + H+ + Sulfite + trdox in the cytosol. AMP,sulfite:thioredoxin-disulfide oxidoreductase(adenosine-5'-phosphosulfate-forming) (EC 1.8.4.10), encoded by 3265.
- H2O2 + trdrd → 2 H2O + trdox in the cytosol. hydrogen peroxide reductase (thioredoxin) (EC 1.11.1.-), encoded by 2124.
- H2O + Gly-Met ⇌ Glycine + L-Methionine in the cytosol. aminopeptidase (EC 3.4.13.18), encoded by 1614 or 1614 or 3567 or 2371 or 1948 or 977 or 3092 or 3178.
- H2O + Gly-Leu ⇌ Glycine + L-Leucine in the cytosol. Gly-Leu aminopeptidase (EC 3.4.11.2), encoded by 1614 or 1614 or 3567 or 2371 or 1948 or 977 or 3092 or 3178.
- H2O + gly-asn-L ⇌ Glycine + L-Asparagine in the cytosol. methionyl aminopeptidase, encoded by 1614 or 1614 or 3567 or 2371 or 1948 or 977 or 3092 or 3178.
- Acetyl-CoA + Glycine ⇌ CoA + 2-Amino-acetoacetate in the cytosol. Acetyl-CoA:glycine C-acetyltransferase (EC 2.3.1.29), no gene assigned.
- NAD + L-Threonine ⇌ NADH + H+ + 2-Amino-acetoacetate in the cytosol. rxn11130, no gene assigned.
- O2 + L-Phenylalanine + Tetrahydrobiopterin → L-Tyrosine + 4a-Hydroxytetrahydrobiopterin in the cytosol. L-phenylalanine,tetrahydrobiopterin:oxygen oxidoreductase(4-hydroxylating) (EC 1.14.16.1), encoded by 1115.
- 4a-Hydroxytetrahydrobiopterin ⇌ H2O + Dihydrobiopterin in the cytosol. 4a-hydroxytetrahydrobiopterin hydro-lyase (EC 4.2.1.96), encoded by 1694.
- H2O + ATP + GTP + Sulfate → Phosphate + PPi + GDP + H+ + APS in the cytosol. Sulfate adenyltransferase, encoded by 1232 and 1235.
- FADH2 + Ubiquinone-8 → FAD + H+ + Ubiquinol-8 in the cytosol. succinate dehyrdogenase, encoded by 1866 or 1865.
- 12-methyl-3-hydroxy-tetra-decanoyl-ACP ⇌ H2O + 12-methyl-trans-tetra-dec-2-enoyl-ACP in the cytosol. 12-methyl-3-hydroxy-tetra-decanoyl-ACP hydro-lyase (EC 4.2.1.0), encoded by 1960.
- H2O + LACT ⇌ D-Glucose + Galactose in the cytosol. Lactose galactohydrolase (EC 3.2.1.108, 3.2.1.23), encoded by 225.
- Maltose + Maltohexaose ⇌ D-Glucose + Maltoheptaose in the cytosol. Amylomaltase (maltohexaose) (EC 2.4.1.25), encoded by 2317.
- H2O + Bis(5'-adenosyl) pentaphosphate ⇌ ATP + ADP in the cytosol. P1,P5-bis(5'-adenosyl)pentaphosphate nucleotidohydrolase (ATP-forming) (EC 3.6.1.61), encoded by 759.
- 8-methyl-3-hydroxy-decanoyl-ACP ⇌ H2O + 8-methyl-trans-dec-2-enoyl-ACP in the cytosol. 8-methyl-3-hydroxy-decanoyl-ACP hydro-lyase (EC 4.2.1.0), encoded by 1960.
- S-Adenosyl-L-methionine + Tetrahydropteroyltri-L-glutamate → S-Adenosyl-homocysteine + H+ + 5-Methyltetrahydropteroyltri-L-glutamate in the cytosol. Methyltransferase (EC 2.1.1.-), encoded by 2265.
- ATP + 1,2-Diacyl-sn-glycerol ditetradec-7-enoyl → ADP + 1,2-ditetradec-7-enoyl-sn-glycerol 3-phosphate in the cytosol. diacylglycerol kinase (n-C14:1) (EC 2.7.1.107), encoded by 2042 or 292.
- CTP + 1,2-ditetradec-7-enoyl-sn-glycerol 3-phosphate → PPi + H+ + CDP-1,2-ditetradec-7-enoylglycerol in the cytosol. CDP-diacylglycerol synthetase (n-C14:1) (EC 2.7.7.41), encoded by 983.
- ATP + 1,2-Dianteisoheptadecanoyl-sn-glycerol ⇌ ADP + 1,2-dianteisoheptadecanoyl-sn-glycerol 3-phosphate in the cytosol. anteisoheptadecanoyl-Diacylglycerol kinase (EC 2.7.1.107), encoded by 2042 or 292.
- CTP + 1,2-dianteisoheptadecanoyl-sn-glycerol 3-phosphate → PPi + H+ + CDP-1,2-dianteisoheptadecanoylglycerol in the cytosol. anteisoheptadecanoyl-phosphatidate cytidylyltransferase (EC 2.7.7.41), encoded by 983.
- 5-methyl-3-hydroxy-hexanoyl-ACP ⇌ H2O + 5-methyl-trans-hex-2-enoyl-ACP in the cytosol. 5-methyl-3-hydroxy-hexanoyl-ACP hydro-lyase (EC 4.2.1.0), encoded by 1960 or 988.
- FADH2 + Tiglyl-CoA → FAD + H+ + 2-Methylbutyryl-CoA in the cytosol. Branched-chain acyl-CoA dehydrogenase (EC 1.3.99.12), encoded by 1899.
- 7-methyl-3-hydroxy-octanoyl-ACP ⇌ H2O + 7-methyl-trans-oct-2-enoyl-ACP in the cytosol. 7-methyl-3-hydroxy-octanoyl-ACP hydro-lyase (EC 4.2.1.0), encoded by 988 or 1960.
- H2O + ATP + Selenomethionine → Phosphate + PPi + H+ + Se-Adenosylselenomethionine in the cytosol. ATP:L-selenomethione S-adenosyltransferase (EC 2.5.1.6), encoded by 838.
- NAD + TTP → NADP + H+ + dTDP in the cytosol. NAD kinase (dTTP) (EC 2.7.1.23), encoded by 1392.
- 24 UDP-N-acetylglucosamine + Palmitoyllipoteichoic acid (n=24), linked, unsubstituted ⇌ 24 UDP + Palmitoyllipoteichoic acid (n=24), linked, N-acetyl-D-glucosamine in the cytosol. palmitoyl-lipoteichoic acid synthesis (n=24), linked, N-acetylglucosamine substituted (EC 2.7.8.-), encoded by 953.
- H2O + gly-pro-L → Glycine + L-Proline in the cytosol. methionyl aminopeptidase, encoded by 1614 or 1614 or 3567 or 2371 or 1948 or 977 or 3092 or 3178.
- L-Proline + Ubiquinone-8 → H+ + 1-Pyrroline-5-carboxylate + Ubiquinol-8 in the cytosol. proline oxidase (EC 1.5.1.2), encoded by 617.
- ATP + CoA + fa4 → PPi + AMP + fa4coa in the cytosol. FACOAL150(anteiso) (EC 6.2.1.3), encoded by 2502 or 3251 or 2279 or 2454 or 744 or 2455 or 781.
- H2O + N-Acetyl-D-glucosamine(anhydrous)N-Acetylmuramyl-tetrapeptide ⇌ N-Acetyl-D-glucosamine + 1,6-anhydrous-N-Acetylmuramyl-tetrapeptide in the cytosol. N-Acetyl-D-glucosamine(anhydrous)N-Acetylmuramyl-tetrapeptide beta -1,4-N-acetylglucosaminidase, encoded by 1578 or 523.
- H2O + 1,6-anhydrous-N-Acetylmuramyl-tetrapeptide ⇌ L-alanine-D-glutamate-meso-2,6-diaminoheptanedioate-D-alanine + 1,6-anhydrous-N-Acetylmuramate in the cytosol. anhydrous-N-Acetylmuramyl-tetrapeptide amidase, encoded by 2903 or 3032 or 3670.
- ATP + UDP-MurNAc + L-alanine-D-glutamate-meso-2,6-diaminoheptanedioate-D-alanine → ADP + Phosphate + H+ + UDP-N-acetylmuramoyl-L-alanyl-D-gamma-glutamyl-meso-2,6-diaminopimelate-D-alanine in the cytosol. UDP-N-acetylmuramate:L-alanyl-gamma-D-glutamyl-meso-diaminopimelate-D-alanine ligase, encoded by 161.
- H2O + N-Acetyl-D-glucosamine(anhydrous)N-Acetylmuramyl-tetrapeptide ⇌ L-alanine-D-glutamate-meso-2,6-diaminoheptanedioate-D-alanine + N-Acetyl-D-glucosamine(anhydrous)N-Acetylmuramic acid in the cytosol. N-Acetyl-D-glucosamine(anhydrous)N-Acetylmuramyl-tetrapeptide amidase, encoded by 3032 or 3670 or 2903.
- H2O + N-Acetyl-D-glucosamine(anhydrous)N-Acetylmuramyl-tripeptide ⇌ L-alanine-D-glutamate-meso-2,6-diaminoheptanedioate + N-Acetyl-D-glucosamine(anhydrous)N-Acetylmuramic acid in the cytosol. N-Acetyl-D-glucosamine(anhydrous)N-Acetylmuramyl-tripeptide amidase, encoded by 2903 or 3032 or 3670.
- H2O + 1,6-anhydrous-N-Acetylmuramyl-tripeptide ⇌ L-alanine-D-glutamate-meso-2,6-diaminoheptanedioate + 1,6-anhydrous-N-Acetylmuramate in the cytosol. anhydrous-N-Acetylmuramyl-tripeptide amidase, encoded by 2903 or 3032 or 3670.
- H2O + ATP + 1,6-anhydrous-N-Acetylmuramate → ADP + MurNAc 6-phosphate in the cytosol. 1,6-anhydrous-N-Acetylmuramate kinase, encoded by 3047.
- (R)-3-Hydroxyacyl-[acyl-carrier protein] ⇌ H2O + But-2-enoyl-[acyl-carrier protein] in the cytosol. 3-hydroxyacyl-[acyl-carrier-protein] dehydratase (n-C4:0) (EC 4.2.1.58), encoded by 1960.
- L-Lactate + Ubiquinone-8 → Pyruvate + Ubiquinol-8 in the cytosol. lactate oxidation (EC 1.1.2.3), encoded by 3189 or 3602 or 3221.
- ATP + 1,2-Diisopentadecanoyl-sn-glycerol ⇌ ADP + 1,2-diisopentadecanoyl-sn-glycerol 3-phosphate in the cytosol. isopentadecanoyl-Diacylglycerol kinase (EC 2.7.1.107), encoded by 2042 or 292.
- CTP + 1,2-diisopentadecanoyl-sn-glycerol 3-phosphate → PPi + H+ + CDP-1,2-diisopentadecanoylglycerol in the cytosol. isopentadecanoyl-phosphatidate cytidylyltransferase (EC 2.7.7.41), encoded by 983.
- 24 UDP-N-acetylglucosamine + Anteisopentadecanoyllipoteichoic acid (n=24), linked, unsubstituted ⇌ 24 UDP + Anteisopentadecanoyllipoteichoic acid (n=24), linked, N-acetyl-D-glucosamine in the cytosol. anteisopentadecanoyl-lipoteichoic acid synthesis (n=24), linked, N-acetylglucosamine substituted (EC 2.7.8.-), encoded by 953.
- ATP + 1,2-Diacyl-sn-glycerol dihexadecanoyl → ADP + 1,2-dihexadecanoyl-sn-glycerol 3-phosphate in the cytosol. diacylglycerol kinase (n-C16:0) (EC 2.7.1.107), encoded by 2042 or 292.
- CTP + 1,2-dihexadecanoyl-sn-glycerol 3-phosphate → PPi + H+ + CDP-1,2-dihexadecanoylglycerol in the cytosol. CDP-diacylglycerol synthetase (n-C16:0) (EC 2.7.7.41), encoded by 983.
- ATP + NH3 + Undecaprenyl-diphospho-N-acetylmuramoyl-(N-acetylglucosamine)-L-alanyl-D-glutamyl-L-lysyl-D-alanyl-D-alanine → ADP + Phosphate + H+ + Undecaprenyl-diphospho-N-acetylmuramoyl-(N-acetylglucosamine)-L-alanyl-D-glutaminyl-L-lysyl-D-alanyl-D-alanine in the cytosol. Undecaprenyl-diphospho-N-acetylmuramoyl-(N-acetylglucosamine)- (EC 6.3.1.2), encoded by 3079.
- 11-methyl-3-hydroxy-dodecanoyl-ACP ⇌ H2O + 11-methyl-trans-dodec-2-enoyl-ACP in the cytosol. 11-methyl-3-hydroxy-dodecanoyl-ACP hydro-lyase (EC 4.2.1.0), encoded by 1960 or 988.
- H+ + dATP + GMP ⇌ GDP + dADP in the cytosol. guanylate kinase (GMP:dATP), encoded by 101.
- 6-methyl-3-hydroxy-octanoyl-ACP ⇌ H2O + 6-methyl-trans-oct-2-enoyl-ACP in the cytosol. 6-methyl-3-hydroxy-octanoyl-ACP hydro-lyase (EC 4.2.1.0), encoded by 1960.
- (R)-3-hydroxy-cis-dodec-5-enoyl-[acyl-carrier protein] ⇌ H2O + trans-3-cis-5-dodecenoyl-[acyl-carrier protein] in the cytosol. 3-hydroxyacyl-[acyl-carrier-protein] dehydratase (n-C12:1) (EC 4.2.1.61), encoded by 988 or 1960.
- H2O + two linked disacharide pentapeptide and tetrapeptide murein units (uncrosslinked, middle of chain) ⇌ D-Alanine + two linked disacharide tetrapeptide murein units (uncrosslinked, middle of chain) in the cytosol. murein D,D-carboxypeptidase (murein5p4p) (periplasm) (EC 3.4.16.4), encoded by 1771 or 1826.
- H2O + two disacharide linked murein units, pentapeptide crosslinked tetrapeptide (A2pm->D-ala) (middle of chain) ⇌ D-Alanine + two disacharide linked murein units, tetrapeptide corsslinked tetrapeptide (A2pm->D-ala) (middle of chain) in the cytosol. murein D,D-carboxypeptidase (murein5px4p) (periplasm) (EC 3.4.16.4), encoded by 1771 or 1826.
- H2O + two disacharide linked murein units, tetrapeptide corsslinked tetrapeptide (A2pm->D-ala) (middle of chain) ⇌ two linked disacharide tetrapeptide murein units (uncrosslinked, middle of chain) in the cytosol. murein D,D-endopeptidase (murein4px4p) (periplasm), encoded by 1771 or 1826.
- (R)-3-hydroxy-cis-vacc-11-enoyl-[acyl-carrier protein] ⇌ H2O + trans-3-cis-11-vacceoyl-[acyl-carrier protein] in the cytosol. 3-hydroxyacyl-[acyl-carrier-protein] dehydratase (n-C18:1) (EC 4.2.1.61), encoded by 1960.
- O2 + 4 H+ + 4 Cytochrome c2+ → 2 H2O + 4 Cytochrome c3+ in the cytosol. Ferrocytochrome-c:oxygen oxidoreductase (EC 1.7.2.1, 1.9.3.1), encoded by 4027 or 3914 or 3911 or 4028 or 4028 or 3913.
- 14-methyl-3-hydroxy-hexa-decanoyl-ACP ⇌ H2O + 14-methyl-trans-hexa-dec-2-enoyl-ACP in the cytosol. 14-methyl-3-hydroxy-hexa-decanoyl-ACP hydro-lyase (EC 4.2.1.0), encoded by 988 or 1960.
- H2O + NAD + Aminoacetaldehyde → NADH + Glycine + 2 H+ in the cytosol. aldehyde dehydrogenase (aminoacetaldehyde, NAD), encoded by 517 or 3212.
- Acetyl-CoA + Maltose → CoA + Acetyl-maltose in the cytosol. Acetyl-CoA:maltose O-acetyltransferase (EC 2.3.1.79), encoded by 1384.
- H2O + Ala-Leu → L-Alanine + L-Leucine in the cytosol. aminopeptidase (EC 3.4.13.18), encoded by 1614 or 1614 or 3567 or 2371 or 1948 or 977 or 3092 or 3178.
- 15-methyl-3-hydroxy-hexa-decanoyl-ACP ⇌ H2O + 15-methyl-trans-hexa-dec-2-enoyl-ACP in the cytosol. 15-methyl-3-hydroxy-hexa-decanoyl-ACP hydro-lyase (EC 4.2.1.0), encoded by 1960 or 988.
- ATP + CoA + fa12 → PPi + AMP + fa12coa in the cytosol. FACOAL170(anteiso) (EC 6.2.1.3), encoded by 2502 or 3251 or 2279 or 2454 or 744 or 2455 or 781.
- H2O + Tetradecenoyl-CoA → CoA + 2 H+ + tetradecenoate in the cytosol. fatty-acid-CoA thioesterase (tetradecenoate), encoded by 1938.
- (R)-3-hydroxy-cis-palm-9-eoyl-[acyl-carrier protein] ⇌ H2O + trans-3-cis-9-palmitoleoyl-[acyl-carrier protein] in the cytosol. 3-hydroxyacyl-[acyl-carrier-protein] dehydratase (n-C16:1) (EC 4.2.1.61), encoded by 1960.
- ATP + Phosphate ⇌ ADP + PPi in the cytosol. polyphosphate kinase (EC 2.7.4.1), encoded by 850.
- NADP + GDP-L-rhamnose ⇌ NADPH + H+ + GDP-4-oxo-L-rhamnose in the cytosol. dTDP-6-deoxy-L-mannose:NADP+ 4-oxidoreductase (EC 1.1.1.133), encoded by 3442.
- H2O + NAD + Glyoxalate ⇌ NADH + 2 H+ + Oxalate in the cytosol. aldehyde dehydrogenase (glyoxylate, NAD), encoded by 517 or 3212.
- ATP + 1,2-Diisohexadecanoyl-sn-glycerol → ADP + 1,2-diisohexadecanoyl-sn-glycerol 3-phosphate in the cytosol. isohexadecanoyl-Diacylglycerol kinase (EC 2.7.1.107), encoded by 2042 or 292.
- CTP + 1,2-diisohexadecanoyl-sn-glycerol 3-phosphate → PPi + H+ + CDP-1,2-diisohexadecanoylglycerol in the cytosol. isohexadecanoyl-phosphatidate cytidylyltransferase (EC 2.7.7.41), encoded by 983.
- H2O + 2-Acyl-sn-glycero-3-phosphoglycerol tetradec-7-enoyl → H+ + Glycerophosphoglycerol + tetradecenoate in the cytosol. Lysophospholipase L2 (2-acylglycerophosphoglycerol, n-C14:1) (EC 3.1.1.5), encoded by 465 or 1262 or 2939.
- ATP + 1,2-Diacyl-sn-glycerol dioctadecanoyl → ADP + 1,2-dioctadecanoyl-sn-glycerol 3-phosphate in the cytosol. diacylglycerol kinase (n-C18:0) (EC 2.7.1.107), encoded by 2042 or 292.
- CTP + 1,2-dioctadecanoyl-sn-glycerol 3-phosphate → PPi + H+ + CDP-1,2-dioctadecanoylglycerol in the cytosol. CDP-diacylglycerol synthetase (n-C18:0) (EC 2.7.7.41), encoded by 983.
- NADH + H2O2 + H+ → 2 H2O + NAD in the cytosol. NADH:hydrogen-peroxide oxidoreductase (EC 1.11.1.1), encoded by 1711 or 1710.
- H2O + 1,3-Bisphospho-D-glycerate → Phosphate + H+ + 3-Phosphoglycerate in the cytosol. 3-Phospho-D-glyceroyl phosphate phosphohydrolase (EC 3.6.1.7), encoded by 272.
- ATP + D-Fructose → ADP + H+ + D-fructose-6-phosphate in the cytosol. ATP:D-fructose 6-phosphotransferase (EC 2.7.1.1, 2.7.1.4), encoded by 3649.
- D-mannose-6-phosphate ⇌ D-fructose-6-phosphate in the cytosol. D-mannose-6-phosphate aldose-ketose-isomerase (EC 5.3.1.8), encoded by 1542 or 3464.
- D-glucose-6-phosphate ⇌ D-fructose-6-phosphate in the cytosol. D-glucose-6-phosphate aldose-ketose-isomerase (EC 5.3.1.9), encoded by 2977.
- PPi + D-fructose-6-phosphate ⇌ Phosphate + H+ + D-fructose-1,6-bisphosphate in the cytosol. diphosphate:D-fructose-6-phosphate 1-phosphotransferase (EC 2.7.1.90), no gene assigned.
- 13-methyl-3-hydroxy-tetra-decanoyl-ACP ⇌ H2O + 13-methyl-trans-tetra-dec-2-enoyl-ACP in the cytosol. 13-methyl-3-hydroxy-tetra-decanoyl-ACP hydro-lyase (EC 4.2.1.0), encoded by 1960.
- ATP + 1,2-Diisoheptadecanoyl-sn-glycerol ⇌ ADP + 1,2-diisoheptadecanoyl-sn-glycerol 3-phosphate in the cytosol. isoheptadecanoyl-Diacylglycerol kinase (EC 2.7.1.107), encoded by 2042 or 292.
- CTP + 1,2-diisoheptadecanoyl-sn-glycerol 3-phosphate → PPi + H+ + CDP-1,2-diisoheptadecanoylglycerol in the cytosol. isoheptadecanoyl-phosphatidate cytidylyltransferase (EC 2.7.7.41), encoded by 983.
- R-3-Hydroxyoctadecanoyl-acyl-carrierprotein- ⇌ H2O + trans-octadec-2-enoyl-[acyl-carrier protein] in the cytosol. 3-hydroxyacyl-[acyl-carrier-protein] dehydratase (n-C18:0) (EC 4.2.1.61), encoded by 988.
- 10-methyl-3-hydroxy-dodecanoyl-ACP ⇌ H2O + 10-methyl-trans-dodec-2-enoyl-ACP in the cytosol. 10-methyl-3-hydroxy-dodecanoyl-ACP hydro-lyase (EC 4.2.1.0), encoded by 988 or 1960.
- hexadecanoyl-acp + Malonyl-acyl-carrierprotein- → CO2 + ACP + 3-Oxooctodecanoyl-ACP in the cytosol. 3-Oxooctodecanoyl-ACP:malonyl-[acyl-carrier-protein] C-acyltransferase (decarboxylating) (EC 2.3.1.0), encoded by 2453 or 1666.
- NADPH + H+ + 3-Oxooctodecanoyl-ACP ⇌ NADP + 3-Hydroxyoctodecanoyl-ACP in the cytosol. 3-Hydroxyoctodecanoyl-ACP:NADP+ oxidoreductase (EC 1.1.1.0), encoded by 1664.
- 3-Hydroxyoctodecanoyl-ACP ⇌ H2O + trans-Octodec-2-enoyl-ACP in the cytosol. trans-Octodec-2-enoyl-ACP hydro-lyase (EC 4.2.1.0), encoded by 988.
- 24 UDP-N-acetylglucosamine + Isopentadecanoyllipoteichoic acid (n=24), linked, unsubstituted ⇌ 24 UDP + Isopentadecanoyllipoteichoic acid (n=24), linked, N-acetyl-D-glucosamine in the cytosol. isopentadecanoyl-lipoteichoic acid synthesis (n=24), linked, N-acetylglucosamine substituted (EC 2.7.8.-), encoded by 953.
- NADH + 2 O2 + 2 NO → NAD + H+ + 2 Nitrate in the cytosol. nitric oxide, NAD(P)H2:oxygen oxidoreductase (EC 1.14.12.17), encoded by 3138.
- ATP + 1,2-Dianteisopentadecanoyl-sn-glycerol ⇌ ADP + 1,2-dianteisopentadecanoyl-sn-glycerol 3-phosphate in the cytosol. anteisopentadecanoyl-Diacylglycerol kinase (EC 2.7.1.107), encoded by 2042 or 292.
- CTP + 1,2-dianteisopentadecanoyl-sn-glycerol 3-phosphate → PPi + H+ + CDP-1,2-dianteisopentadecanoylglycerol in the cytosol. anteisopentadecanoyl-phosphatidate cytidylyltransferase (EC 2.7.7.41), encoded by 983.
- 9-methyl-3-hydroxy-decanoyl-ACP ⇌ H2O + 9-methyl-trans-dec-2-enoyl-ACP in the cytosol. 9-methyl-3-hydroxy-decanoyl-ACP hydro-lyase (EC 4.2.1.0), encoded by 1960.
- H2O + 2-Acyl-sn-glycero-3-phosphoethanolamine tetradec-7-enoyl → H+ + Glycerophosphoethanolamine + tetradecenoate in the cytosol. Lysophospholipase L2 (2-acylglycerophosphoethanolamine, n-C14:1) (EC 3.1.1.5), encoded by 465 or 1262 or 2939.
- ATP + CoA + fa1 → PPi + AMP + fa1coa in the cytosol. FACOAL140(ISO) (EC 6.2.1.3), encoded by 2502 or 3251 or 2279 or 2454 or 744 or 2455 or 781.
- NADPH + 2 O2 + 2 NO → NADP + H+ + 2 Nitrate in the cytosol. nitric oxide, NADPH2:oxygen oxidoreductase (EC 1.14.12.17), encoded by 3138.
- Isopentenyldiphosphate + pendp → PPi + H+ + all-trans-Hexaprenyl diphosphate in the cytosol. PPTT (EC 2.5.1.-, 2.5.1.33), encoded by 559.
- Isopentenyldiphosphate + all-trans-Hexaprenyl diphosphate → PPi + H+ + all-trans-Heptaprenyl diphosphate in the cytosol. trans-hexaprenyltranstransferase (EC 2.5.1.-, 2.5.1.30), encoded by 559.
- ATP + CoA + fa11 → PPi + AMP + fa11coa in the cytosol. FACOAL170(ISO) (EC 6.2.1.3), encoded by 2502 or 3251 or 2279 or 2454 or 744 or 2455 or 781.
- H2O + H+ + L-2-Lysophosphatidylethanolamine → Glycerophosphoethanolamine + ocdca in the cytosol. Lysophospholipase L1 (2-acylglycerophosphoethanolamine, n-C18:0) (periplasm) (EC 3.1.1.5), encoded by 465 or 1262 or 2939.
- 4-methyl-3-hydroxy-hexanoyl-ACP ⇌ H2O + 4-methyl-trans-hex-2-enoyl-ACP in the cytosol. 4-methyl-3-hydroxy-hexanoyl-ACP hydro-lyase (EC 4.2.1.0), encoded by 988 or 1960.
- 24 UDP-N-acetylglucosamine + Stearoyllipoteichoic acid (n=24), linked, unsubstituted ⇌ 24 UDP + Stearoyllipoteichoic acid (n=24), linked, N-acetyl-D-glucosamine in the cytosol. stearoyl-lipoteichoic acid synthesis (n=24), linked, N-acetylglucosamine substituted (EC 2.7.8.-), encoded by 953.
- ATP + CoA + fa3 → PPi + AMP + fa3coa in the cytosol. FACOAL150(ISO) (EC 6.2.1.3), encoded by 2502 or 3251 or 2279 or 2454 or 744 or 2455 or 781.
- NAD + 3-Hydroxyisobutyrate ⇌ NADH + H+ + 3-Oxo-2-methylpropanoate in the cytosol. 3-Hydroxy-2-methylpropanoate:NAD+ oxidoreductase (EC 1.1.1.31), encoded by 1681 or 1248 or 555 or 3218.
- NAD + CoA + 3-Oxo-2-methylpropanoate ⇌ NADH + CO2 + Propionyl-CoA in the cytosol. 2-Methyl-3-oxopropanoate:NAD+ oxidoreductase (CoA-propanoylating) (EC 1.2.1.27), encoded by 3217.
- NAD + Dihydrolipoamide ⇌ NADH + H+ + Lipoamide in the cytosol. Dihydrolipoamide:NAD+ oxidoreductase (EC 1.8.1.4), encoded by 2898.
- 24 UDP-N-acetylglucosamine + Isohexadecanoyllipoteichoic acid (n=24), linked, unsubstituted ⇌ 24 UDP + Isohexadecanoyllipoteichoic acid (n=24), linked, N-acetyl-D-glucosamine in the cytosol. isohexadecanoyl-lipoteichoic acid synthesis (n=24), linked, N-acetylglucosamine substituted (EC 2.7.8.-), encoded by 953.
- H2O + 2-tetradec-7-enoyl-sn-glycerol 3-phosphate → 2 H+ + Glycerol-3-phosphate + tetradecenoate in the cytosol. Lysophospholipase L2 (2-acylglycerophosphotidate, n-C14:1) (EC 3.1.1.5), encoded by 465 or 1262 or 2939.
- H2O + three disacharide linked murein units (tetrapeptide crosslinked tetrapeptide (A2pm->D-ala) & tetrapeptide corsslinked tetrapeptide (A2pm->D-ala)) (middle of chain) ⇌ three disacharide linked murein units (tetrapeptide crosslinked tetrapeptide (A2pm->D-ala), one uncrosslinked tetrapaptide) (middle of chain) in the cytosol. murein D,D-endopeptidase (murein4px4px4p) (periplasm), encoded by 1771 or 1826.
- ATP + 1,2-Diacyl-sn-glycerol didodecanoyl → ADP + 1,2-didodecanoyl-sn-glycerol 3-phosphate in the cytosol. diacylglycerol kinase (n-C12:0) (EC 2.7.1.107), encoded by 2042 or 292.
- CTP + 1,2-didodecanoyl-sn-glycerol 3-phosphate → PPi + H+ + CDP-1,2-didodecanoylglycerol in the cytosol. CDP-diacylglycerol synthetase (n-C12:0) (EC 2.7.7.41), encoded by 983.
- H2O + XTP → Phosphate + H+ + XDP in the cytosol. nucleoside-triphosphatase (XTP) (EC 3.6.1.-, 3.6.1.15), encoded by 3869.
- H2O + GppppG ⇌ 2 GDP in the cytosol. Gp4G hydrolase, encoded by 759.
- H+ + Tartrate → CO2 + Glycerate in the cytosol. (R,R)-tartrate carboxy-lyase (D-glycerate-forming) (EC 4.1.1.73), encoded by 2019.
- ATP + NH3 + Undecaprenyl-diphospho-N-acetylmuramoyl--N-acetylglucosamine-L-ala-D-glu-meso-2-6-diaminopimeloyl-D-ala-D-ala → ADP + Phosphate + H+ + Undecaprenyl-diphospho-N-acetylmuramoyl-(N-acetylglucosamine)-L-alanyl-D-glutaminyl-meso-2,6-diaminopimeloyl-D-alanyl-D-alanine in the cytosol. Undecaprenyl-diphospho-N-acetylmuramoyl-(N-acetylglucosamine)- (EC 6.3.1.2), encoded by 3079.
- Phosphate + Maltohexaose ⇌ Glucose-1-phosphate + Maltopentaose in the cytosol. Maltodextrin phosphorylase (maltohexaose), encoded by 1473.
- Phosphate + Maltopentaose ⇌ Glucose-1-phosphate + Maltotetraose in the cytosol. Maltodextrin phosphorylase (maltopentaose), encoded by 1473.
- Phosphate + Glycogen ⇌ Glucose-1-phosphate + glycogen(n-1) in the cytosol. 1,4-alpha-glucan-branching enzyme, encoded by 1473.
- ADPglucose + glycogen(n-1) ⇌ ADP + Glycogen in the cytosol. glycogen synthase (ADPGlc) (EC 2.4.1.21), encoded by 228.
- (R)-3-hydroxy-cis-myristol-7-eoyl-[acyl-carrier protein] ⇌ H2O + trans-3-cis-7-myristoleoyl-[acyl-carrier protein] in the cytosol. 3-hydroxyacyl-[acyl-carrier-protein] dehydratase (n-C14:1) (EC 4.2.1.61), encoded by 988 or 1960.
- H2O + Acetamide → NH3 + Acetate in the cytosol. Acetamide amidohydrolase (EC 3.5.1.4), encoded by 3639.
- 24 UDP-N-acetylglucosamine + Myristoyllipoteichoic acid (n=24), linked, unsubstituted ⇌ 24 UDP + Myristoyllipoteichoic acid (n=24), linked, N-acetyl-D-glucosamine in the cytosol. myristoyl-lipoteichoic acid synthesis (n=24), linked, N-acetylglucosamine substituted (EC 2.7.8.-), encoded by 953.
- NADP + Protein dithiol ⇌ NADPH + H+ + Protein disulfide in the cytosol. protein-dithiol:NADP+ oxidoreductase (EC 1.8.1.8), encoded by 3818.
- H2O + Cystathionine → NH3 + Pyruvate + Homocysteine in the cytosol. Cystathionine L-homocysteine-lyase (deaminating) (EC 4.4.1.8), encoded by 3075.
- H2O + NAD + AIR ⇌ NADH + 2 Formate + 4 H+ + 4-Amino-5-phosphomethyl-2-methylpyrimidine in the cytosol. 4-amino-2-methyl-5-phosphomethylpyrimidine synthetase, encoded by 92.
- ATP + 1,2-Diisotetradecanoyl-sn-glycerol ⇌ ADP + 1,2-diisotetradecanoyl-sn-glycerol 3-phosphate in the cytosol. isotetradecanoyl-Diacylglycerol kinase (EC 2.7.1.107), encoded by 2042 or 292.
- CTP + 1,2-diisotetradecanoyl-sn-glycerol 3-phosphate → PPi + H+ + CDP-1,2-diisotetradecanoylglycerol in the cytosol. isotetradecanoyl-phosphatidate cytidylyltransferase (EC 2.7.7.41), encoded by 983.
- 24 UDP-N-acetylglucosamine + Isotetradecanoyllipoteichoic acid (n=24), linked, unsubstituted ⇌ 24 UDP + Isotetradecanoyllipoteichoic acid (n=24), linked, N-acetyl-D-glucosamine in the cytosol. isotetradecanoyl-lipoteichoic acid synthesis (n=24), linked, N-acetylglucosamine substituted (EC 2.7.8.-), encoded by 953.
- ATP + PPi + H+ ⇌ ADP + Triphosphate in the cytosol. polyphosphate kinase (EC 2.7.4.1), encoded by 850.
- H2O + Triphosphate → Phosphate + PPi + 2 H+ in the cytosol. Triphosphate phosphohydrolase (EC 3.6.1.1, 3.6.1.25), encoded by 624.
- AMP + Triphosphate ⇌ ADP + PPi in the cytosol. adenylate kinase (Inorganic triphosphate), encoded by 2561.
- 2 ATP + Reduced-Flavoproteins + 2 Cbi(II) ⇌ 3 H+ + 2 Triphosphate + 2 Adenosyl cobinamide + Oxidized-Flavoproteins in the cytosol. rxn42230_c0 (EC 2.5.1.17), encoded by 1579.
- H2O + TTP → PPi + 2 H+ + dTMP in the cytosol. Nucleoside triphosphate pyrophosphorylase (dttp) (EC 3.6.1.-), encoded by 775.
- ATP + 1,2-Diacyl-sn-glycerol ditetradecanoyl → ADP + 1,2-ditetradecanoyl-sn-glycerol 3-phosphate in the cytosol. diacylglycerol kinase (n-C14:0) (EC 2.7.1.107), encoded by 2042 or 292.
- 2-Oxobutyrate + 2-Hydroxyethyl-ThPP ⇌ TPP + 2-Aceto-2-hydroxybutanoate in the cytosol. (S)-2-Aceto-2-hydroxybutanoate pyruvate-lyase (carboxylating) (EC 2.2.1.6), encoded by 488 and 487.
- NAD + 4-(Phosphonooxy)-threonine → NADH + CO2 + 3-Amino-2-oxopropyl phosphate in the cytosol. 4-(phosphonooxy)threonine:NAD oxidoreductase (EC 1.1.1.262), encoded by 762.
- ATP + 1,2-Diacyl-sn-glycerol dihexadec-9-enoyl → ADP + 1,2-dihexadec-9-enoyl-sn-glycerol 3-phosphate in the cytosol. diacylglycerol kinase (n-C16:1) (EC 2.7.1.107), encoded by 2042 or 292.
- CTP + 1,2-dihexadec-9-enoyl-sn-glycerol 3-phosphate → PPi + H+ + CDP-1,2-dihexadec-9-enoylglycerol in the cytosol. CDP-diacylglycerol synthetase (n-C16:1) (EC 2.7.7.41), encoded by 983.
- H2O + 5-Hydroxyisourate → CO2 + H+ + (R)-Allantoin in the cytosol. rxn04132, no gene assigned.
- H2O + 5-Hydroxyisourate → CO2 + H+ + Allantoin in the cytosol. rxn04133, no gene assigned.
- NH3 + Glyoxalate → H2O + Iminoglycine in the cytosol. RXN-13329, no gene assigned.
- Enterobactin + fe3 → Fe-enterochlin in the extracellular. enterobactin Fe(III) binding (spontaneous), no gene assigned.
- 0.516638 dATP + 0.516638 dGTP + 0.516638 dCTP + 0.516638 TTP → DNA + 2.06655 PPi in the cytosol. DNA synthesis, encoded by 3091 or 714 or 1627 or 3393 or 3826 or 3249 or (1637 and 184 and 992 and 1381 and 3 and 3545 and 1778 and 2108 and 1380 and 1 and 1843 and 1670 and 2568).
- 0.524496 ATP + 0.644609 GTP + 0.400378 CTP + 0.432409 UTP → mRNA + 2.00189 PPi in the cytosol. mRNA synthesis, encoded by (3612 or 3611) and 2623 and 713 and 3468 and (3612 or 3611) and 1698 and 2457.
- ATP + H2O → H+ + ADP + Phosphate in the cytosol. biomass, no gene assigned.
- NADH + O2 + H+ + Benzoate → NAD + 1,2-Dihydroxycyclohexa-3,5-diene-1-carboxylate in the cytosol. benzoate,NADH:oxygen oxidoreductase (1,2-hydroxylating) (EC 1.14.12.10), no gene assigned.
- NAD + 1,2-Dihydroxycyclohexa-3,5-diene-1-carboxylate → NADH + CO2 + Catechol in the cytosol. 1,6-dihydroxycyclohexa-2,4-diene-1-carboxylate:NAD+ oxidoreductase (EC 1.3.1.25), no gene assigned.
- NAD + L-Iditol ⇌ NADH + H+ + L-Sorbose in the cytosol. L-iditol:NAD+ 2-oxidoreductase (EC 1.1.1.14), no gene assigned.
- Citrate ⇌ Isocitrate in the cytosol. citrate hydroxymutase (EC 4.2.1.3), no gene assigned.
- H2O + [Pyruvate kinase] phosphate ⇌ Phosphate + H+ + [Pyruvate kinase] in the cytosol. [Pyruvate kinase] phosphate phosphohydrolase (EC 3.1.3.49), no gene assigned.
- H2O + O2 + Dimethylglycine → H2O2 + Formaldehyde + Sarcosine in the cytosol. N,N-Dimethylglycine:oxygen oxidoreductase (demethylating) (EC 1.5.3.10), no gene assigned.
- 2 NADP + (+/-)-trans-Acenaphthene-1,2-diol ⇌ 2 NADPH + 2 H+ + Acenaphthoquinone in the cytosol. (+/-)-trans-acenaphthene-1,2-diol:NADP+ oxidoreductase (EC 1.10.1.1), no gene assigned.
- ATP + [Isocitrate dehydrogenase (NADP+)] ⇌ ADP + H+ + [Isocitrate dehydrogenase (NADP+)] phosphate in the cytosol. ATP:[isocitrate dehydrogenase (NADP+)] phosphotransferase (EC 2.7.11.5), no gene assigned.
- ATP + H2CO3 + Holo-[carboxylase] → ADP + Phosphate + H+ + Carboxybiotin-carboxyl-carrier protein in the cytosol. biotin-carboxyl-carrier-protein:carbon-dioxide ligase (ADP-forming) (EC 6.3.4.14), encoded by 3821 and 3423 and 3822.
- Acetyl-CoA + Carboxybiotin-carboxyl-carrier protein → Malonyl-CoA + Holo-[carboxylase] in the cytosol. Acetyl-CoA:carbon-dioxide ligase (ADP-forming) (EC 6.4.1.2), encoded by 993 and 2443.
- NADH + 2 H+ + Riboflavin ⇌ NAD + Reduced riboflavin in the cytosol. reduced-riboflavin:NAD+ oxidoreductase (EC 1.5.1.30, 1.5.1.41), encoded by 3498.
- NADP + Reduced riboflavin ⇌ NADPH + 2 H+ + Riboflavin in the cytosol. reduced-riboflavin:NADP+ oxidoreductase (EC 1.5.1.30, 1.5.1.41), encoded by 3498.
- NADP + H+ + Reducedferredoxin ⇌ NADPH + Oxidizedferredoxin in the cytosol. Ferredoxin:NADP+ oxidoreductase (EC 1.18.1.2), encoded by 2566.
- NADPH + 2 Oxidizedferredoxin → NADP + H+ + 2 Reducedferredoxin in the cytosol. Ferredoxin:NADP+ oxidoreductase (EC 1.18.1.2), encoded by 2566.